Naphthalene degradation in Lactobacillus kefiranofaciens subsp. kefirgranum DSM 10550 = JCM 8572
Subsystem of Lactobacillus kefiranofaciens subsp. kefirgranum DSM 10550 = JCM 8572 (Tjmoutinho/Lactobacillus), a genome-scale metabolic model of Lactobacillus kefiranofaciens subsp. kefirgranum DSM 10550 = JCM 8572. It holds 7 reactions and 5 genes.
The model file names no subsystems; reactions are grouped by the subsystem or pathway that their identifiers have in BiGG, VMH, KEGG or MetaCyc, so a group may be only a fragment of its pathway.

- H2O + NAD + 3-Methylsalicylaldehyde <-> NADH + 2 H+ + 3-Methylsalicylate in the cytosol. rxn04723 (EC 1.2.1.-), encoded by 1423828_._4_._peg_._1601.
- NAD + (2-Naphthyl)methanol <-> NADH + H+ + 2-Naphthaldehyde in the cytosol. (2-naphthyl)methanol:NAD+ oxidoreductase (EC 1.1.1.1), encoded by 1423828_._4_._peg_._1297 or 1423828_._4_._peg_._1611 or 1423828_._4_._peg_._1890 or 1423828_._4_._peg_._1977.
- H2O + NAD + 2-Naphthaldehyde <-> NADH + 2 H+ + 2-Naphthoic acid in the cytosol. rxn04737 (EC 1.2.1.-), encoded by 1423828_._4_._peg_._1601.
- H2O + NAD + Salicylaldehyde <-> NADH + 2 H+ + SALC in the cytosol. salicylaldehyde:NAD+ oxidoreductase (EC 1.2.1.-, 1.2.1.65), encoded by 1423828_._4_._peg_._1601.
- NAD + 1-Naphthalenemethanol <-> NADH + H+ + 1-Naphthaldehyde in the cytosol. 1-hydroxymethylnaphthalene:NAD+ oxidoreductase (EC 1.1.1.1), encoded by 1423828_._4_._peg_._1297 or 1423828_._4_._peg_._1611 or 1423828_._4_._peg_._1890 or 1423828_._4_._peg_._1977.
- H2O + NAD + 1-Naphthaldehyde <-> NADH + 2 H+ + 1-Naphthoic acid in the cytosol. rxn04727 (EC 1.2.1.-), encoded by 1423828_._4_._peg_._1601.
- H2O + NAD + 4-Hydroxymethylsalicylaldehyde <-> NADH + 2 H+ + 4-Hydroxymethylsalicylate in the cytosol. rxn04744 (EC 1.2.1.-), encoded by 1423828_._4_._peg_._1601.

Genes: 1423828_._4_._peg_._1601, 1423828_._4_._peg_._1297, 1423828_._4_._peg_._1611, 1423828_._4_._peg_._1890, 1423828_._4_._peg_._1977